Fatty acid metabolism - Helicobacter pylori oki102
KEGG pathway hpyb01212
Organism: Helicobacter pylori oki102 (Prokaryotes > Bacteria > Campylobacterota > Helicobacter)
Genes are placed on KEGG's reference pathway by orthology. The organism may not use every step.
Class: Pathway map

## Fatty acid biosynthesis, elongation (module M00083, complete in this genome)
(1) Acetyl-[acyl-carrier protein] + Malonyl-[acyl-carrier protein] => Acetoacetyl-[acp]. Acetyl-[acyl-carrier protein] + Malonyl-[acyl-carrier protein] <=> Acetoacetyl-[acp] + CO2 + Acyl-carrier protein (R04355, EC 2.3.1.179). Catalysed by 3-oxoacyl-[acyl-carrier-protein] synthase II: HPOKI102_04220.
(2) Acetoacetyl-[acp] => (3R)-3-Hydroxybutanoyl-[acyl-carrier protein]. (3R)-3-Hydroxybutanoyl-[acyl-carrier protein] + NADP+ <=> Acetoacetyl-[acp] + NADPH + H+ (R04533, EC 1.1.1.100). Catalysed by 3-oxoacyl-[acyl-carrier protein] reductase: HPOKI102_04210.
(3) (3R)-3-Hydroxybutanoyl-[acyl-carrier protein] => But-2-enoyl-[acyl-carrier protein]. (3R)-3-Hydroxybutanoyl-[acyl-carrier protein] <=> But-2-enoyl-[acyl-carrier protein] + H2O (R04428, EC 4.2.1.59). Catalysed by 3-hydroxyacyl-[acyl-carrier-protein] dehydratase: HPOKI102_00400.
(4) But-2-enoyl-[acyl-carrier protein] => Butyryl-[acp]. Butyryl-[acp] + NAD+ <=> But-2-enoyl-[acyl-carrier protein] + NADH + H+ (R04429, EC 1.3.1.9). Catalysed by enoyl-[acyl-carrier protein] reductase I: HPOKI102_01270. Alternatively: Butyryl-[acp] + NADP+ <=> But-2-enoyl-[acyl-carrier protein] + NADPH + H+ (R04430, EC 1.3.1.10). Catalysed by enoyl-[acyl-carrier protein] reductase I: HPOKI102_01270.
(5) Butyryl-[acp] + Malonyl-[acyl-carrier protein] => 3-Oxohexanoyl-[acp]. Butyryl-[acp] + Malonyl-[acyl-carrier protein] <=> 3-Oxohexanoyl-[acp] + CO2 + Acyl-carrier protein (R04952, EC 2.3.1.179). Catalysed by 3-oxoacyl-[acyl-carrier-protein] synthase II: HPOKI102_04220.
(6) 3-Oxohexanoyl-[acp] => (3R)-3-Hydroxyhexanoyl-[acyl-carrier protein]. (3R)-3-Hydroxyhexanoyl-[acyl-carrier protein] + NADP+ <=> 3-Oxohexanoyl-[acp] + NADPH + H+ (R04953, EC 1.1.1.100). Catalysed by 3-oxoacyl-[acyl-carrier protein] reductase: HPOKI102_04210.
(7) (3R)-3-Hydroxyhexanoyl-[acyl-carrier protein] => trans-Hex-2-enoyl-[acp]. (3R)-3-Hydroxyhexanoyl-[acyl-carrier protein] <=> trans-Hex-2-enoyl-[acp] + H2O (R04954, EC 4.2.1.59). Catalysed by 3-hydroxyacyl-[acyl-carrier-protein] dehydratase: HPOKI102_00400.
(8) trans-Hex-2-enoyl-[acp] => Hexanoyl-[acp]. Hexanoyl-[acp] + NAD+ <=> trans-Hex-2-enoyl-[acp] + NADH + H+ (R04955, EC 1.3.1.9). Catalysed by enoyl-[acyl-carrier protein] reductase I: HPOKI102_01270. Alternatively: Hexanoyl-[acp] + NADP+ <=> trans-Hex-2-enoyl-[acp] + NADPH + H+ (R04956, EC 1.3.1.10). Catalysed by enoyl-[acyl-carrier protein] reductase I: HPOKI102_01270.
(9) Hexanoyl-[acp] + Malonyl-[acyl-carrier protein] => 3-Oxooctanoyl-[acp]. Hexanoyl-[acp] + Malonyl-[acyl-carrier protein] <=> 3-Oxooctanoyl-[acp] + CO2 + Acyl-carrier protein (R04957, EC 2.3.1.179). Catalysed by 3-oxoacyl-[acyl-carrier-protein] synthase II: HPOKI102_04220.
(10) 3-Oxooctanoyl-[acp] => (3R)-3-Hydroxyoctanoyl-[acyl-carrier protein]. (3R)-3-Hydroxyoctanoyl-[acyl-carrier protein] + NADP+ <=> 3-Oxooctanoyl-[acp] + NADPH + H+ (R04536, EC 1.1.1.100). Catalysed by 3-oxoacyl-[acyl-carrier protein] reductase: HPOKI102_04210.
(11) (3R)-3-Hydroxyoctanoyl-[acyl-carrier protein] => trans-Oct-2-enoyl-[acp]. (3R)-3-Hydroxyoctanoyl-[acyl-carrier protein] <=> trans-Oct-2-enoyl-[acp] + H2O (R04537, EC 4.2.1.59). Catalysed by 3-hydroxyacyl-[acyl-carrier-protein] dehydratase: HPOKI102_00400.
(12) trans-Oct-2-enoyl-[acp] => Octanoyl-[acp]. Octanoyl-[acp] + NAD+ <=> trans-Oct-2-enoyl-[acp] + NADH + H+ (R04958, EC 1.3.1.9). Catalysed by enoyl-[acyl-carrier protein] reductase I: HPOKI102_01270. Alternatively: Octanoyl-[acp] + NADP+ <=> trans-Oct-2-enoyl-[acp] + NADPH + H+ (R04959, EC 1.3.1.10). Catalysed by enoyl-[acyl-carrier protein] reductase I: HPOKI102_01270.
(13) Octanoyl-[acp] + Malonyl-[acyl-carrier protein] => 3-Oxodecanoyl-[acp]. Octanoyl-[acp] + Malonyl-[acyl-carrier protein] <=> 3-Oxodecanoyl-[acp] + CO2 + Acyl-carrier protein (R04960, EC 2.3.1.179). Catalysed by 3-oxoacyl-[acyl-carrier-protein] synthase II: HPOKI102_04220.
(14) 3-Oxodecanoyl-[acp] => (3R)-3-Hydroxydecanoyl-[acyl-carrier protein]. (3R)-3-Hydroxydecanoyl-[acyl-carrier protein] + NADP+ <=> 3-Oxodecanoyl-[acp] + NADPH (R04534, EC 1.1.1.100). Catalysed by 3-oxoacyl-[acyl-carrier protein] reductase: HPOKI102_04210.
(15) (3R)-3-Hydroxydecanoyl-[acyl-carrier protein] => trans-Dec-2-enoyl-[acp]. (3R)-3-Hydroxydecanoyl-[acyl-carrier protein] <=> trans-Dec-2-enoyl-[acp] + H2O (R04535, EC 4.2.1.59). Catalysed by 3-hydroxyacyl-[acyl-carrier-protein] dehydratase: HPOKI102_00400.
(16) trans-Dec-2-enoyl-[acp] => Decanoyl-[acp]. Decanoyl-[acp] + NAD+ <=> trans-Dec-2-enoyl-[acp] + NADH + H+ (R04961, EC 1.3.1.9). Catalysed by enoyl-[acyl-carrier protein] reductase I: HPOKI102_01270. Alternatively: Decanoyl-[acp] + NADP+ <=> trans-Dec-2-enoyl-[acp] + NADPH + H+ (R04962, EC 1.3.1.10). Catalysed by enoyl-[acyl-carrier protein] reductase I: HPOKI102_01270.
(17) Decanoyl-[acp] + Malonyl-[acyl-carrier protein] => 3-Oxododecanoyl-[acp]. Decanoyl-[acp] + Malonyl-[acyl-carrier protein] <=> 3-Oxododecanoyl-[acp] + CO2 + Acyl-carrier protein (R04963, EC 2.3.1.179). Catalysed by 3-oxoacyl-[acyl-carrier-protein] synthase II: HPOKI102_04220.
(18) 3-Oxododecanoyl-[acp] => (3R)-3-Hydroxydodecanoyl-[acyl-carrier protein]. (3R)-3-Hydroxydodecanoyl-[acyl-carrier protein] + NADP+ <=> 3-Oxododecanoyl-[acp] + NADPH + H+ (R04964, EC 1.1.1.100). Catalysed by 3-oxoacyl-[acyl-carrier protein] reductase: HPOKI102_04210.
(19) (3R)-3-Hydroxydodecanoyl-[acyl-carrier protein] => trans-Dodec-2-enoyl-[acp]. (3R)-3-Hydroxydodecanoyl-[acyl-carrier protein] <=> trans-Dodec-2-enoyl-[acp] + H2O (R04965, EC 4.2.1.59). Catalysed by 3-hydroxyacyl-[acyl-carrier-protein] dehydratase: HPOKI102_00400.
(20) trans-Dodec-2-enoyl-[acp] => Dodecanoyl-[acyl-carrier protein]. Dodecanoyl-[acyl-carrier protein] + NAD+ <=> trans-Dodec-2-enoyl-[acp] + NADH + H+ (R04724, EC 1.3.1.9). Catalysed by enoyl-[acyl-carrier protein] reductase I: HPOKI102_01270. Alternatively: Dodecanoyl-[acyl-carrier protein] + NADP+ <=> trans-Dodec-2-enoyl-[acp] + NADPH + H+ (R04725, EC 1.3.1.10). Catalysed by enoyl-[acyl-carrier protein] reductase I: HPOKI102_01270.
(21) Dodecanoyl-[acyl-carrier protein] + Malonyl-[acyl-carrier protein] => 3-Oxotetradecanoyl-[acp]. Dodecanoyl-[acyl-carrier protein] + Malonyl-[acyl-carrier protein] <=> 3-Oxotetradecanoyl-[acp] + CO2 + Acyl-carrier protein (R04726, EC 2.3.1.179). Catalysed by 3-oxoacyl-[acyl-carrier-protein] synthase II: HPOKI102_04220.
(22) 3-Oxotetradecanoyl-[acp] => (3R)-3-Hydroxytetradecanoyl-[acyl-carrier protein]. (3R)-3-Hydroxytetradecanoyl-[acyl-carrier protein] + NADP+ <=> 3-Oxotetradecanoyl-[acp] + NADPH + H+ (R04566, EC 1.1.1.100). Catalysed by 3-oxoacyl-[acyl-carrier protein] reductase: HPOKI102_04210.
(23) (3R)-3-Hydroxytetradecanoyl-[acyl-carrier protein] => trans-Tetradec-2-enoyl-[acp]. (3R)-3-Hydroxytetradecanoyl-[acyl-carrier protein] <=> trans-Tetradec-2-enoyl-[acp] + H2O (R04568, EC 4.2.1.59). Catalysed by 3-hydroxyacyl-[acyl-carrier-protein] dehydratase: HPOKI102_00400.
(24) trans-Tetradec-2-enoyl-[acp] => Tetradecanoyl-[acp]. Tetradecanoyl-[acp] + NAD+ <=> trans-Tetradec-2-enoyl-[acp] + NADH + H+ (R04966, EC 1.3.1.9). Catalysed by enoyl-[acyl-carrier protein] reductase I: HPOKI102_01270. Alternatively: Tetradecanoyl-[acp] + NADP+ <=> trans-Tetradec-2-enoyl-[acp] + NADPH + H+ (R04967, EC 1.3.1.10). Catalysed by enoyl-[acyl-carrier protein] reductase I: HPOKI102_01270.
(25) Tetradecanoyl-[acp] + Malonyl-[acyl-carrier protein] => 3-Oxohexadecanoyl-[acp]. Tetradecanoyl-[acp] + Malonyl-[acyl-carrier protein] <=> 3-Oxohexadecanoyl-[acp] + CO2 + Acyl-carrier protein (R04968, EC 2.3.1.179). Catalysed by 3-oxoacyl-[acyl-carrier-protein] synthase II: HPOKI102_04220.
(26) 3-Oxohexadecanoyl-[acp] => (3R)-3-Hydroxypalmitoyl-[acyl-carrier protein]. (3R)-3-Hydroxypalmitoyl-[acyl-carrier protein] + NADP+ <=> 3-Oxohexadecanoyl-[acp] + NADPH + H+ (R04543, EC 1.1.1.100). Catalysed by 3-oxoacyl-[acyl-carrier protein] reductase: HPOKI102_04210.
(27) (3R)-3-Hydroxypalmitoyl-[acyl-carrier protein] => trans-Hexadec-2-enoyl-[acp]. (3R)-3-Hydroxypalmitoyl-[acyl-carrier protein] <=> trans-Hexadec-2-enoyl-[acp] + H2O (R04544, EC 4.2.1.59). Catalysed by 3-hydroxyacyl-[acyl-carrier-protein] dehydratase: HPOKI102_00400.
(28) trans-Hexadec-2-enoyl-[acp] => Hexadecanoyl-[acp]. Hexadecanoyl-[acp] + NAD+ <=> trans-Hexadec-2-enoyl-[acp] + NADH + H+ (R04969, EC 1.3.1.9). Catalysed by enoyl-[acyl-carrier protein] reductase I: HPOKI102_01270. Alternatively: Hexadecanoyl-[acp] + NADP+ <=> trans-Hexadec-2-enoyl-[acp] + NADPH + H+ (R04970, EC 1.3.1.10). Catalysed by enoyl-[acyl-carrier protein] reductase I: HPOKI102_01270.

## Fatty acid biosynthesis, initiation (module M00082, partly present)
(1) Acetyl-CoA => Malonyl-CoA. ATP + Acetyl-CoA + HCO3- <=> ADP + Orthophosphate + Malonyl-CoA (R00742, EC 6.4.1.2). Catalysed by acetyl-CoA carboxylase carboxyl transferase subunit alpha: HPOKI102_04225; acetyl-CoA carboxylase carboxyl transferase subunit beta: HPOKI102_04975; acetyl-CoA carboxylase biotin carboxyl carrier protein: HPOKI102_05680.
(2) Malonyl-CoA => Malonyl-[acyl-carrier protein]. Malonyl-CoA + Acyl-carrier protein <=> CoA + Malonyl-[acyl-carrier protein] (R01626, EC 2.3.1.39). Catalysed by [acyl-carrier-protein] S-malonyltransferase: HPOKI102_00735.
(3) From the substrate of step 1: Acetyl-CoA => Acetyl-[acyl-carrier protein]. Reaction R01624. No gene is listed for this step.
(4) Acetyl-[acyl-carrier protein] + Malonyl-[acyl-carrier protein] => Acetoacetyl-[acp]. Reaction R04355 (HPOKI102_04220), as in step 1 of module M00083.
* Alternative to steps 3-4: Acetyl-CoA + Malonyl-[acyl-carrier protein] => Acetoacetyl-[acp]. Acetyl-CoA + Malonyl-[acyl-carrier protein] <=> Acetoacetyl-[acp] + CoA + CO2 (R10707, EC 2.3.1.180). Catalysed by 3-oxoacyl-[acyl-carrier-protein] synthase III: HPOKI102_01305.

## Further reactions
* 3-Oxohexanoyl-CoA <=> Butanoyl-CoA + Acetyl-CoA. Acetyl-CoA + Butanoyl-CoA <=> CoA + 3-Oxohexanoyl-CoA (R01177, EC 2.3.1.9). Catalysed by acetyl-CoA C-acetyltransferase: HPOKI102_03580.
* Acetoacetyl-CoA <=> Acetyl-CoA. 2 Acetyl-CoA <=> CoA + Acetoacetyl-CoA (R00238, EC 2.3.1.9). Catalysed by acetyl-CoA C-acetyltransferase: HPOKI102_03580.
* Hexadecanoyl-[acp] => 3-Oxostearoyl-[acp]. Hexadecanoyl-[acp] + Malonyl-[acyl-carrier protein] <=> 3-Oxostearoyl-[acp] + Acyl-carrier protein + CO2 (R07762, EC 2.3.1.179). Catalysed by 3-oxoacyl-[acyl-carrier-protein] synthase II: HPOKI102_04220.
* 3-Oxostearoyl-[acp] => (3R)-3-Hydroxyoctadecanoyl-[acyl-carrier protein]. 3-Oxostearoyl-[acp] + NADPH + H+ <=> (3R)-3-Hydroxyoctadecanoyl-[acyl-carrier protein] + NADP+ (R07763, EC 1.1.1.100). Catalysed by 3-oxoacyl-[acyl-carrier protein] reductase: HPOKI102_04210.
* (3R)-3-Hydroxyoctadecanoyl-[acyl-carrier protein] => (2E)-Octadecenoyl-[acp]. (3R)-3-Hydroxyoctadecanoyl-[acyl-carrier protein] <=> (2E)-Octadecenoyl-[acp] + H2O (R07764, EC 2.3.1.-, 4.2.1.-). Catalysed by 3-hydroxyacyl-[acyl-carrier-protein] dehydratase: HPOKI102_00400.
* (2E)-Octadecenoyl-[acp] => Octadecanoyl-[acyl-carrier protein]. (2E)-Octadecenoyl-[acp] + NADH + H+ <=> Octadecanoyl-[acyl-carrier protein] + NAD+ (R07765, EC 1.3.1.9). Catalysed by enoyl-[acyl-carrier protein] reductase I: HPOKI102_01270.

## Modules complete in this genome
* Fatty acid biosynthesis, elongation (M00083)
